modelSCE_Inulinase (edkerk/pcSecYeastSpecies): Reactions with no subsystem (part 44 of 128)
Organism: Saccharomyces cerevisiae S288C
21267 reactions and 874 genes.

- YOR136W_peptide → YOR136W_folding in the mitochondrion. YOR136W folding into m, no gene assigned.
- YOR136W_folding → YOR136W_misfolding in the mitochondrion. YOR136W Misfolding, no gene assigned.
- YOR136W_misfolding → YOR136W_subunit in the mitochondrion. YOR136W Misfolding, no gene assigned.
- YOR142W_peptide → YOR142W_folding in the mitochondrion. YOR142W folding into m, no gene assigned.
- YOR142W_folding → YOR142W_misfolding in the mitochondrion. YOR142W Misfolding, no gene assigned.
- YOR142W_misfolding → YOR142W_subunit in the mitochondrion. YOR142W Misfolding, no gene assigned.
- 6-O-2-O-((2-aminoethyl)phosphoryl)-alpha-D-mannosyl-(1-2)-{alpha-D-mannosyl-2-O-((2-aminoethyl)phosphoryl)-(1-2)-alpha-D-mannosyl-(1-6)-2-O-((2-aminoethyl)phosphoryl)-alpha-D-mannosyl-(1-4)-alpha-D-glucosaminyl}-O-acyl-1-phosphatidyl-1D-myo-inositol + YOR149C → H2O + YOR149C_GPI_G1 in the endoplasmic reticulum. YOR149C_GPI_the luminal part of the protein is attached to a GPI anchor via a phosphoethanolaminethe luminal part of the protein is attached to a GPI anchor via a phosphoethanolamine_GPIR_complex, no gene assigned.
- H2O + YOR149C_GPI_G2 → oleate + YOR149C_GPI_G3 in the endoplasmic reticulum. YOR149C_GPI_removal of the unsaturated acyl chain at the sn-2 position of diacylglycerol to form lyso-GPI_Per1p, no gene assigned.
- hexacosanoyl-CoA + YOR149C_GPI_G3 → H+ + CoA + YOR149C_GPI_G4 in the endoplasmic reticulum. YOR149C_GPI_C26 saturated acyl chain is transferred to the sn-2 position_Gup1p, no gene assigned.
- YOR149C_misfolding → YOR149C_subunit in the cytoplasm. YOR149C_degradation_misfolding_c, no gene assigned.
- 643 H2O + 643 ATP + YOR149C_subunit → 643 H+ + 643 phosphate + 16 L-glutamate + 13 L-methionine + 12 L-alanine + 16 L-glutamine + 643 ADP + 16 L-aspartate + 22 L-glycine + 15 L-arginine + 30 L-asparagine + 36 L-serine + 5 L-cysteine + 16 L-histidine + 41 L-isoleucine + 24 L-proline + 34 L-threonine + 9 L-tryptophan + 20 L-tyrosine + 77 L-leucine + 26 L-lysine + 39 L-phenylalanine + 29 L-valine in the cytoplasm. r_YOR149C_subunit_degradation, no gene assigned.
- 2 GDP-alpha-D-mannose + YOR149C_GPI_G6_M8 → 2 GDP + YOR149C_GPI_G6_M8_GNG_G1 in the Golgi. YOR149C GPI G6 M8 GLNG Golgi N linked glycosylation I sec Och1p complex, no gene assigned.
- 18 GDP-alpha-D-mannose + YOR149C_GPI_G6_M8_GNG_G1 → 18 GDP + YOR149C_GPI_G6_M8_GNG_G2 in the Golgi. YOR149C GPI G6 M8 GLNG Golgi N linked glycosylation II sec MPOLI complex, no gene assigned.
- 60 GDP-alpha-D-mannose + YOR149C_GPI_G6_M8_GNG_G2 → 60 GDP + YOR149C_GPI_G6_M8_GNG_G3 in the Golgi. YOR149C GPI G6 M8 GLNG Golgi N linked glycosylation III sec MPoLII complex, no gene assigned.
- 2 GDP-alpha-D-mannose + YOR149C_GPI_G6_M8_GNG_G3 → 2 GDP + YOR149C_GPI_G6_M8_GNG_G4 in the Golgi. YOR149C GPI G6 M8 GLNG Golgi N linked glycosylation II sec Mnn1p Mnn2p Mnn5p complex, no gene assigned.
- YOR149C_GPI_G6_M8_GNG_G4 → YOR149C_GPI_G6_M8_GNG_G4_mature in the Golgi. YOR149C_GPI_G6_M8_GNG_G4 Mature, no gene assigned.
- YOR161C_misfolding → YOR161C_subunit in the cytoplasm. YOR161C_degradation_misfolding_c, no gene assigned.
- 700 H2O + 700 ATP + YOR161C_subunit → 700 H+ + 700 phosphate + 12 L-glutamate + 18 L-methionine + 47 L-alanine + 15 L-glutamine + 700 ADP + 19 L-aspartate + 39 L-glycine + 21 L-arginine + 27 L-asparagine + 45 L-serine + 12 L-cysteine + 10 L-histidine + 41 L-isoleucine + 25 L-proline + 25 L-threonine + 11 L-tryptophan + 30 L-tyrosine + 46 L-leucine + 16 L-lysine + 43 L-phenylalanine + 38 L-valine in the cytoplasm. r_YOR161C_subunit_degradation, no gene assigned.
- GDP-alpha-D-mannose + YOR161C_M8 → GDP + YOR161C_M8_GNG_G1 in the Golgi. YOR161C M8 GLNG Golgi N linked glycosylation I sec Och1p complex, no gene assigned.
- 9 GDP-alpha-D-mannose + YOR161C_M8_GNG_G1 → 9 GDP + YOR161C_M8_GNG_G2 in the Golgi. YOR161C M8 GLNG Golgi N linked glycosylation II sec MPOLI complex, no gene assigned.
- 30 GDP-alpha-D-mannose + YOR161C_M8_GNG_G2 → 30 GDP + YOR161C_M8_GNG_G3 in the Golgi. YOR161C M8 GLNG Golgi N linked glycosylation III sec MPoLII complex, no gene assigned.
- GDP-alpha-D-mannose + YOR161C_M8_GNG_G3 → GDP + YOR161C_M8_GNG_G4 in the Golgi. YOR161C M8 GLNG Golgi N linked glycosylation II sec Mnn1p Mnn2p Mnn5p complex, no gene assigned.
- YOR161C_M8_GNG_G4 → YOR161C_M8_GNG_G4_mature in the Golgi. YOR161C_M8_GNG_G4 Mature, no gene assigned.
- 16 H2O + 16 ATP + YOR171C → 16 H+ + 16 phosphate + 16 ADP + YOR171C_misf in the endoplasmic reticulum. YOR171C ERAD misfold sec Kar2p complex, no gene assigned.
- YOR171C_misf → YOR171C_misf_G1 in the endoplasmic reticulum. YOR171C_ERAD2B, no gene assigned.
- YOR171C_misf_G1 → YOR171C_misf_G2 in the endoplasmic reticulum. YOR171C_ER no real function3, no gene assigned.
- YOR171C_misf_G2 → YOR171C_misf_G3 in the endoplasmic reticulum. YOR171C_ER no real function4, no gene assigned.
- YOR171C_misf_G3 → YOR171C_misf_G4 in the endoplasmic reticulum. YOR171C_GPImisfoldII, no gene assigned.
- YOR171C_misf_G4 → YOR171C_misf_G5 in the endoplasmic reticulum. YOR171C_Survaliancecplx formation of misfoled protein_Yos9p_Hrd3p_Hrd1p_Usa1p_Der1p, no gene assigned.
- YOR171C_misf → YOR171C_misf2 in the endoplasmic reticulum. YOR171C_cycle_accumulation, no gene assigned.
- 160 H2O + 160 ATP + YOR171C_misf2 → 160 H+ + 160 phosphate + 160 ADP + YOR171C_misfolding_acc in the endoplasmic reticulum. YOR171C cycle accumulation sec acc kar2p complex, no gene assigned.
- YOR171C_misf_G6 → YOR171C_misfolding in the cytoplasm. YOR171C ERAD sec Dsk2p Rad23p Uba1p complex, no gene assigned.
- YOR171C_misfolding → YOR171C_subunit in the cytoplasm. YOR171C_degradation_misfolding_c, no gene assigned.
- 811 H2O + 811 ATP + YOR171C_subunit → 811 H+ + 811 phosphate + 38 L-glutamate + 14 L-methionine + 28 L-alanine + 15 L-glutamine + 811 ADP + 42 L-aspartate + 33 L-glycine + 21 L-arginine + 43 L-asparagine + 60 L-serine + 12 L-cysteine + 12 L-histidine + 44 L-isoleucine + 37 L-proline + 34 L-threonine + 5 L-tryptophan + 17 L-tyrosine + 61 L-leucine + 52 L-lysine + 24 L-phenylalanine + 33 L-valine in the cytoplasm. r_YOR171C_subunit_degradation, no gene assigned.
- H2O + GTP + YOR171C → H+ + phosphate + GDP + YOR171C_COP_coated in the endoplasmic reticulum. YOR171C_s_COPII_normal_ERGL1A_sec_Sec12p_Sar1p_Sec23p_Sec24p_Erv29p_Bet1p_Bos1p_complex Pre budding complex forming for soluble proteins, no gene assigned.
- YOR171C → YOR171C_mature in the Golgi. YOR171C Mature, no gene assigned.
- 16 H2O + 16 ATP + YOR175C → 16 H+ + 16 phosphate + 16 ADP + YOR175C_misf in the endoplasmic reticulum. YOR175C ERAD misfold sec Kar2p complex, no gene assigned.
- YOR175C_misf → YOR175C_misf_G1 in the endoplasmic reticulum. YOR175C_ERAD2B, no gene assigned.
- YOR175C_misf_G1 → YOR175C_misf_G2 in the endoplasmic reticulum. YOR175C_ER no real function3, no gene assigned.
- YOR175C_misf_G2 → YOR175C_misf_G3 in the endoplasmic reticulum. YOR175C_ER no real function4, no gene assigned.
- YOR175C_misf_G3 → YOR175C_misf_G4 in the endoplasmic reticulum. YOR175C_GPImisfoldII, no gene assigned.
- YOR175C_misf_G4 → YOR175C_misf_G5 in the endoplasmic reticulum. YOR175C sec Cue1p Ubc6p Ubc7p Hrd1p Hrd3p Der1p complex, no gene assigned.
- YOR175C_misf_G4 → YOR175C_misf_G5 in the endoplasmic reticulum. YOR175C_ERADM2_sec_Cue1p_Ubc6p_Ubc7p_Doa10p_complex, no gene assigned.
- YOR175C_misf → YOR175C_misf2 in the endoplasmic reticulum. YOR175C_cycle_accumulation, no gene assigned.
- 160 H2O + 160 ATP + YOR175C_misf2 → 160 H+ + 160 phosphate + 160 ADP + YOR175C_misfolding_acc in the endoplasmic reticulum. YOR175C cycle accumulation sec acc kar2p complex, no gene assigned.
- YOR175C_misf_G6 → YOR175C_misfolding in the cytoplasm. YOR175C ERAD sec Dsk2p Rad23p Uba1p complex, no gene assigned.
- YOR175C_misfolding → YOR175C_subunit in the cytoplasm. YOR175C_degradation_misfolding_c, no gene assigned.
- 804 H2O + 804 ATP + YOR175C_subunit → 804 H+ + 804 phosphate + 35 L-glutamate + 20 L-methionine + 31 L-alanine + 15 L-glutamine + 804 ADP + 23 L-aspartate + 38 L-glycine + 33 L-arginine + 23 L-asparagine + 44 L-serine + 9 L-cysteine + 14 L-histidine + 42 L-isoleucine + 27 L-proline + 34 L-threonine + 14 L-tryptophan + 31 L-tyrosine + 58 L-leucine + 54 L-lysine + 50 L-phenylalanine + 25 L-valine in the cytoplasm. r_YOR175C_subunit_degradation, no gene assigned.
- H2O + GTP + YOR175C → H+ + phosphate + GDP + YOR175C_COP_coated in the endoplasmic reticulum. YOR175C_COPII_TransM_ERGL1B_sec_Sec12p_Sar1p_Sec23p_Sec24p_Bet1p_Bos1p_complex Pre budding complex forming for soluble proteins, no gene assigned.
- YOR175C → YOR175C_mature in the Golgi. YOR175C Mature, no gene assigned.
- YOR176W_peptide → YOR176W_folding in the mitochondrion. YOR176W folding into m, no gene assigned.
- YOR176W_folding → YOR176W_misfolding in the mitochondrion. YOR176W Misfolding, no gene assigned.
- YOR176W_misfolding → YOR176W_subunit in the mitochondrion. YOR176W Misfolding, no gene assigned.
- YOR190W_misfolding → YOR190W_subunit in the cytoplasm. YOR190W_degradation_misfolding_c, no gene assigned.
- 551 H2O + 551 ATP + YOR190W_subunit → 551 H+ + 551 phosphate + 32 L-glutamate + 6 L-methionine + 25 L-alanine + 15 L-glutamine + 551 ADP + 28 L-aspartate + 24 L-glycine + 15 L-arginine + 30 L-asparagine + 23 L-serine + 6 L-cysteine + 13 L-histidine + 33 L-isoleucine + 15 L-proline + 20 L-threonine + 14 L-tryptophan + 26 L-tyrosine + 34 L-leucine + 30 L-lysine + 18 L-phenylalanine + 18 L-valine in the cytoplasm. r_YOR190W_subunit_degradation, no gene assigned.
- GDP-alpha-D-mannose + YOR190W_M8 → GDP + YOR190W_M8_GNG_G1 in the Golgi. YOR190W M8 GLNG Golgi N linked glycosylation I sec Och1p complex, no gene assigned.
- 9 GDP-alpha-D-mannose + YOR190W_M8_GNG_G1 → 9 GDP + YOR190W_M8_GNG_G2 in the Golgi. YOR190W M8 GLNG Golgi N linked glycosylation II sec MPOLI complex, no gene assigned.
- 30 GDP-alpha-D-mannose + YOR190W_M8_GNG_G2 → 30 GDP + YOR190W_M8_GNG_G3 in the Golgi. YOR190W M8 GLNG Golgi N linked glycosylation III sec MPoLII complex, no gene assigned.
- GDP-alpha-D-mannose + YOR190W_M8_GNG_G3 → GDP + YOR190W_M8_GNG_G4 in the Golgi. YOR190W M8 GLNG Golgi N linked glycosylation II sec Mnn1p Mnn2p Mnn5p complex, no gene assigned.
- YOR190W_M8_GNG_G4 → YOR190W_M8_GNG_G4_mature in the Golgi. YOR190W_M8_GNG_G4 Mature, no gene assigned.
- 15 H2O + 15 ATP + YOR192C → 15 H+ + 15 phosphate + 15 ADP + YOR192C_misf in the endoplasmic reticulum. YOR192C ERAD misfold sec Kar2p complex, no gene assigned.
- YOR192C_misf → YOR192C_misf_G1 in the endoplasmic reticulum. YOR192C_ERAD2B, no gene assigned.
- YOR192C_misf_G1 → YOR192C_misf_G2 in the endoplasmic reticulum. YOR192C_ER no real function3, no gene assigned.
- YOR192C_misf_G2 → YOR192C_misf_G3 in the endoplasmic reticulum. YOR192C_ER no real function4, no gene assigned.
- YOR192C_misf_G3 → YOR192C_misf_G4 in the endoplasmic reticulum. YOR192C_GPImisfoldII, no gene assigned.
- YOR192C_misf_G4 → YOR192C_misf_G5 in the endoplasmic reticulum. YOR192C_Survaliancecplx formation of misfoled protein_Yos9p_Hrd3p_Hrd1p_Usa1p_Der1p, no gene assigned.
- YOR192C_misf → YOR192C_misf2 in the endoplasmic reticulum. YOR192C_cycle_accumulation, no gene assigned.
- 150 H2O + 150 ATP + YOR192C_misf2 → 150 H+ + 150 phosphate + 150 ADP + YOR192C_misfolding_acc in the endoplasmic reticulum. YOR192C cycle accumulation sec acc kar2p complex, no gene assigned.
- YOR192C_misf_G6 → YOR192C_misfolding in the cytoplasm. YOR192C ERAD sec Dsk2p Rad23p Uba1p complex, no gene assigned.
- YOR192C_misfolding → YOR192C_subunit in the cytoplasm. YOR192C_degradation_misfolding_c, no gene assigned.
- 778 H2O + 778 ATP + YOR192C_subunit → 778 H+ + 778 phosphate + 22 L-glutamate + 19 L-methionine + 41 L-alanine + 9 L-glutamine + 778 ADP + 20 L-aspartate + 48 L-glycine + 15 L-arginine + 27 L-asparagine + 57 L-serine + 16 L-cysteine + 11 L-histidine + 48 L-isoleucine + 19 L-proline + 41 L-threonine + 20 L-tryptophan + 30 L-tyrosine + 46 L-leucine + 26 L-lysine + 48 L-phenylalanine + 37 L-valine in the cytoplasm. r_YOR192C_subunit_degradation, no gene assigned.
- H2O + GTP + YOR192C → H+ + phosphate + GDP + YOR192C_COP_coated in the endoplasmic reticulum. YOR192C_COPII_TransM_ERGL1B_sec_Sec12p_Sar1p_Sec23p_Sec24p_Bet1p_Bos1p_complex Pre budding complex forming for soluble proteins, no gene assigned.
- YOR192C → YOR192C_mature in the Golgi. YOR192C Mature, no gene assigned.
- YOR196C_peptide → YOR196C_folding in the mitochondrion. YOR196C folding into m, no gene assigned.
- YOR196C_folding → YOR196C_misfolding in the mitochondrion. YOR196C Misfolding, no gene assigned.
- YOR196C_misfolding → YOR196C_subunit in the mitochondrion. YOR196C Misfolding, no gene assigned.
- YOR221C_peptide → YOR221C_folding in the mitochondrion. YOR221C folding into m, no gene assigned.
- YOR221C_folding → YOR221C_misfolding in the mitochondrion. YOR221C Misfolding, no gene assigned.
- YOR221C_misfolding → YOR221C_subunit in the mitochondrion. YOR221C Misfolding, no gene assigned.
- YOR222W_peptide → YOR222W_folding in the mitochondrion. YOR222W folding into m, no gene assigned.
- YOR222W_folding → YOR222W_misfolding in the mitochondrion. YOR222W Misfolding, no gene assigned.
- YOR222W_misfolding → YOR222W_subunit in the mitochondrion. YOR222W Misfolding, no gene assigned.
- YOR226C_peptide → YOR226C_folding in the mitochondrion. YOR226C folding into m, no gene assigned.
- YOR226C_folding → YOR226C_misfolding in the mitochondrion. YOR226C Misfolding, no gene assigned.
- YOR226C_misfolding → YOR226C_subunit in the mitochondrion. YOR226C Misfolding, no gene assigned.
- YOR241W_peptide → YOR241W_folding in the mitochondrion. YOR241W folding into m, no gene assigned.
- YOR241W_folding → YOR241W_misfolding in the mitochondrion. YOR241W Misfolding, no gene assigned.
- YOR241W_misfolding → YOR241W_subunit in the mitochondrion. YOR241W Misfolding, no gene assigned.
- 10 H2O + 10 ATP + YOR245C → 10 H+ + 10 phosphate + 10 ADP + YOR245C_misf in the endoplasmic reticulum. YOR245C ERAD misfold sec Kar2p complex, no gene assigned.
- YOR245C_misf → YOR245C_misf_G1 in the endoplasmic reticulum. YOR245C_ERAD2B, no gene assigned.
- YOR245C_misf_G1 → YOR245C_misf_G2 in the endoplasmic reticulum. YOR245C_ER no real function3, no gene assigned.
- YOR245C_misf_G2 → YOR245C_misf_G3 in the endoplasmic reticulum. YOR245C_ER no real function4, no gene assigned.
- YOR245C_misf_G3 → YOR245C_misf_G4 in the endoplasmic reticulum. YOR245C_GPImisfoldII, no gene assigned.
- YOR245C_misf_G4 → YOR245C_misf_G5 in the endoplasmic reticulum. YOR245C sec Cue1p Ubc6p Ubc7p Hrd1p Hrd3p Der1p complex, no gene assigned.
- YOR245C_misf_G4 → YOR245C_misf_G5 in the endoplasmic reticulum. YOR245C_ERADM2_sec_Cue1p_Ubc6p_Ubc7p_Doa10p_complex, no gene assigned.
- YOR245C_misf → YOR245C_misf2 in the endoplasmic reticulum. YOR245C_cycle_accumulation, no gene assigned.
- 100 H2O + 100 ATP + YOR245C_misf2 → 100 H+ + 100 phosphate + 100 ADP + YOR245C_misfolding_acc in the endoplasmic reticulum. YOR245C cycle accumulation sec acc kar2p complex, no gene assigned.
- YOR245C_misf_G6 → YOR245C_misfolding in the cytoplasm. YOR245C ERAD sec Dsk2p Rad23p Uba1p complex, no gene assigned.
- YOR245C_misfolding → YOR245C_subunit in the cytoplasm. YOR245C_degradation_misfolding_c, no gene assigned.
- 543 H2O + 543 ATP + YOR245C_subunit → 543 H+ + 543 phosphate + 19 L-glutamate + 5 L-methionine + 21 L-alanine + 9 L-glutamine + 543 ADP + 13 L-aspartate + 26 L-glycine + 24 L-arginine + 24 L-asparagine + 30 L-serine + 7 L-cysteine + 7 L-histidine + 32 L-isoleucine + 24 L-proline + 27 L-threonine + 6 L-tryptophan + 21 L-tyrosine + 43 L-leucine + 29 L-lysine + 28 L-phenylalanine + 24 L-valine in the cytoplasm. r_YOR245C_subunit_degradation, no gene assigned.
- H2O + GTP + YOR245C → H+ + phosphate + GDP + YOR245C_COP_coated in the endoplasmic reticulum. YOR245C_COPII_TransM_ERGL1B_sec_Sec12p_Sar1p_Sec23p_Sec24p_Bet1p_Bos1p_complex Pre budding complex forming for soluble proteins, no gene assigned.
- YOR245C → YOR245C_mature in the Golgi. YOR245C Mature, no gene assigned.
- 21 H2O + 21 ATP + YOR270C → 21 H+ + 21 phosphate + 21 ADP + YOR270C_misf in the endoplasmic reticulum. YOR270C ERAD misfold sec Kar2p complex, no gene assigned.
- YOR270C_misf → YOR270C_misf_G1 in the endoplasmic reticulum. YOR270C_ERAD2B, no gene assigned.
- YOR270C_misf_G1 → YOR270C_misf_G2 in the endoplasmic reticulum. YOR270C_ER no real function3, no gene assigned.
- YOR270C_misf_G2 → YOR270C_misf_G3 in the endoplasmic reticulum. YOR270C_ER no real function4, no gene assigned.
- YOR270C_misf_G3 → YOR270C_misf_G4 in the endoplasmic reticulum. YOR270C_GPImisfoldII, no gene assigned.
- YOR270C_misf_G4 → YOR270C_misf_G5 in the endoplasmic reticulum. YOR270C_Survaliancecplx formation of misfoled protein_Yos9p_Hrd3p_Hrd1p_Usa1p_Der1p, no gene assigned.
- YOR270C_misf → YOR270C_misf2 in the endoplasmic reticulum. YOR270C_cycle_accumulation, no gene assigned.
- 210 H2O + 210 ATP + YOR270C_misf2 → 210 H+ + 210 phosphate + 210 ADP + YOR270C_misfolding_acc in the endoplasmic reticulum. YOR270C cycle accumulation sec acc kar2p complex, no gene assigned.
- YOR270C_misf_G6 → YOR270C_misfolding in the cytoplasm. YOR270C ERAD sec Dsk2p Rad23p Uba1p complex, no gene assigned.
- YOR270C_misfolding → YOR270C_subunit in the cytoplasm. YOR270C_degradation_misfolding_c, no gene assigned.
- 1092 H2O + 1092 ATP + YOR270C_subunit → 1092 H+ + 1092 phosphate + 53 L-glutamate + 33 L-methionine + 62 L-alanine + 28 L-glutamine + 1092 ADP + 50 L-aspartate + 50 L-glycine + 31 L-arginine + 32 L-asparagine + 61 L-serine + 7 L-cysteine + 21 L-histidine + 61 L-isoleucine + 23 L-proline + 45 L-threonine + 15 L-tryptophan + 35 L-tyrosine + 87 L-leucine + 45 L-lysine + 53 L-phenylalanine + 49 L-valine in the cytoplasm. r_YOR270C_subunit_degradation, no gene assigned.
- H2O + GTP + YOR270C → H+ + phosphate + GDP + YOR270C_COP_coated in the endoplasmic reticulum. YOR270C_COPII_TransM_ERGL1B_sec_Sec12p_Sar1p_Sec23p_Sec24p_Bet1p_Bos1p_complex Pre budding complex forming for soluble proteins, no gene assigned.
- YOR270C → YOR270C_mature in the Golgi. YOR270C Mature, no gene assigned.
- 17 H2O + 17 ATP + YOR273C → 17 H+ + 17 phosphate + 17 ADP + YOR273C_misf in the endoplasmic reticulum. YOR273C ERAD misfold sec Kar2p complex, no gene assigned.
- YOR273C_misf → YOR273C_misf_G1 in the endoplasmic reticulum. YOR273C_ERAD2B, no gene assigned.
- YOR273C_misf_G1 → YOR273C_misf_G2 in the endoplasmic reticulum. YOR273C_ER no real function3, no gene assigned.
- YOR273C_misf_G2 → YOR273C_misf_G3 in the endoplasmic reticulum. YOR273C_ER no real function4, no gene assigned.
- YOR273C_misf_G3 → YOR273C_misf_G4 in the endoplasmic reticulum. YOR273C_GPImisfoldII, no gene assigned.
- YOR273C_misf_G4 → YOR273C_misf_G5 in the endoplasmic reticulum. YOR273C_Survaliancecplx formation of misfoled protein_Yos9p_Hrd3p_Hrd1p_Usa1p_Der1p, no gene assigned.
- YOR273C_misf → YOR273C_misf2 in the endoplasmic reticulum. YOR273C_cycle_accumulation, no gene assigned.
- 170 H2O + 170 ATP + YOR273C_misf2 → 170 H+ + 170 phosphate + 170 ADP + YOR273C_misfolding_acc in the endoplasmic reticulum. YOR273C cycle accumulation sec acc kar2p complex, no gene assigned.
- YOR273C_misf_G6 → YOR273C_misfolding in the cytoplasm. YOR273C ERAD sec Dsk2p Rad23p Uba1p complex, no gene assigned.
- YOR273C_misfolding → YOR273C_subunit in the cytoplasm. YOR273C_degradation_misfolding_c, no gene assigned.
- 856 H2O + 856 ATP + YOR273C_subunit → 856 H+ + 856 phosphate + 33 L-glutamate + 25 L-methionine + 47 L-alanine + 13 L-glutamine + 856 ADP + 27 L-aspartate + 46 L-glycine + 31 L-arginine + 20 L-asparagine + 56 L-serine + 5 L-cysteine + 9 L-histidine + 38 L-isoleucine + 43 L-proline + 47 L-threonine + 13 L-tryptophan + 22 L-tyrosine + 66 L-leucine + 32 L-lysine + 39 L-phenylalanine + 48 L-valine in the cytoplasm. r_YOR273C_subunit_degradation, no gene assigned.
- H2O + GTP + YOR273C → H+ + phosphate + GDP + YOR273C_COP_coated in the endoplasmic reticulum. YOR273C_COPII_TransM_ERGL1B_sec_Sec12p_Sar1p_Sec23p_Sec24p_Bet1p_Bos1p_complex Pre budding complex forming for soluble proteins, no gene assigned.
- YOR273C → YOR273C_mature in the Golgi. YOR273C Mature, no gene assigned.
- YOR285W_peptide → YOR285W_folding in the mitochondrion. YOR285W folding into m, no gene assigned.
- YOR285W_folding → YOR285W_misfolding in the mitochondrion. YOR285W Misfolding, no gene assigned.
- YOR285W_misfolding → YOR285W_subunit in the mitochondrion. YOR285W Misfolding, no gene assigned.
- YOR286W_peptide → YOR286W_folding in the mitochondrion. YOR286W folding into m, no gene assigned.
- YOR286W_folding → YOR286W_misfolding in the mitochondrion. YOR286W Misfolding, no gene assigned.
- YOR286W_misfolding → YOR286W_subunit in the mitochondrion. YOR286W Misfolding, no gene assigned.
- YOR306C_misfolding → YOR306C_subunit in the cytoplasm. YOR306C_degradation_misfolding_c, no gene assigned.
- 677 H2O + 677 ATP + YOR306C_subunit → 677 H+ + 677 phosphate + 23 L-glutamate + 11 L-methionine + 30 L-alanine + 9 L-glutamine + 677 ADP + 23 L-aspartate + 44 L-glycine + 16 L-arginine + 16 L-asparagine + 52 L-serine + 14 L-cysteine + 10 L-histidine + 41 L-isoleucine + 16 L-proline + 39 L-threonine + 9 L-tryptophan + 23 L-tyrosine + 47 L-leucine + 19 L-lysine + 40 L-phenylalanine + 40 L-valine in the cytoplasm. r_YOR306C_subunit_degradation, no gene assigned.
- 3 GDP-alpha-D-mannose + YOR306C_M8 → 3 GDP + YOR306C_M8_GNG_G1 in the Golgi. YOR306C M8 GLNG Golgi N linked glycosylation I sec Och1p complex, no gene assigned.
- 27 GDP-alpha-D-mannose + YOR306C_M8_GNG_G1 → 27 GDP + YOR306C_M8_GNG_G2 in the Golgi. YOR306C M8 GLNG Golgi N linked glycosylation II sec MPOLI complex, no gene assigned.
- 90 GDP-alpha-D-mannose + YOR306C_M8_GNG_G2 → 90 GDP + YOR306C_M8_GNG_G3 in the Golgi. YOR306C M8 GLNG Golgi N linked glycosylation III sec MPoLII complex, no gene assigned.
- 3 GDP-alpha-D-mannose + YOR306C_M8_GNG_G3 → 3 GDP + YOR306C_M8_GNG_G4 in the Golgi. YOR306C M8 GLNG Golgi N linked glycosylation II sec Mnn1p Mnn2p Mnn5p complex, no gene assigned.
- YOR306C_M8_GNG_G4 → YOR306C_M8_GNG_G4_mature in the Golgi. YOR306C_M8_GNG_G4 Mature, no gene assigned.
- YOR311C_misfolding → YOR311C_subunit in the cytoplasm. YOR311C_degradation_misfolding_c, no gene assigned.
- 377 H2O + 377 ATP + YOR311C_subunit → 377 H+ + 377 phosphate + 12 L-glutamate + 6 L-methionine + 19 L-alanine + 4 L-glutamine + 377 ADP + 11 L-aspartate + 16 L-glycine + 9 L-arginine + 13 L-asparagine + 26 L-serine + 2 L-cysteine + 8 L-histidine + 25 L-isoleucine + 12 L-proline + 19 L-threonine + 8 L-tryptophan + 12 L-tyrosine + 32 L-leucine + 18 L-lysine + 20 L-phenylalanine + 19 L-valine in the cytoplasm. r_YOR311C_subunit_degradation, no gene assigned.
- 3 GDP-alpha-D-mannose + YOR311C_M8 → 3 GDP + YOR311C_M8_GNG_G1 in the Golgi. YOR311C M8 GLNG Golgi N linked glycosylation I sec Och1p complex, no gene assigned.
- 27 GDP-alpha-D-mannose + YOR311C_M8_GNG_G1 → 27 GDP + YOR311C_M8_GNG_G2 in the Golgi. YOR311C M8 GLNG Golgi N linked glycosylation II sec MPOLI complex, no gene assigned.
- 90 GDP-alpha-D-mannose + YOR311C_M8_GNG_G2 → 90 GDP + YOR311C_M8_GNG_G3 in the Golgi. YOR311C M8 GLNG Golgi N linked glycosylation III sec MPoLII complex, no gene assigned.
- 3 GDP-alpha-D-mannose + YOR311C_M8_GNG_G3 → 3 GDP + YOR311C_M8_GNG_G4 in the Golgi. YOR311C M8 GLNG Golgi N linked glycosylation II sec Mnn1p Mnn2p Mnn5p complex, no gene assigned.
- YOR311C_M8_GNG_G4 → YOR311C_M8_GNG_G4_mature in the Golgi. YOR311C_M8_GNG_G4 Mature, no gene assigned.
- YOR316C_peptide → YOR316C_folding in the mitochondrion. YOR316C folding into m, no gene assigned.
- YOR316C_folding → YOR316C_misfolding in the mitochondrion. YOR316C Misfolding, no gene assigned.
- YOR316C_misfolding → YOR316C_subunit in the mitochondrion. YOR316C Misfolding, no gene assigned.
- YOR321W_misfolding → YOR321W_subunit in the cytoplasm. YOR321W_degradation_misfolding_c, no gene assigned.
- 978 H2O + 978 ATP + YOR321W_subunit → 978 H+ + 978 phosphate + 36 L-glutamate + 23 L-methionine + 42 L-alanine + 17 L-glutamine + 978 ADP + 36 L-aspartate + 50 L-glycine + 31 L-arginine + 28 L-asparagine + 59 L-serine + 11 L-cysteine + 22 L-histidine + 47 L-isoleucine + 35 L-proline + 34 L-threonine + 25 L-tryptophan + 38 L-tyrosine + 78 L-leucine + 35 L-lysine + 49 L-phenylalanine + 58 L-valine in the cytoplasm. r_YOR321W_subunit_degradation, no gene assigned.
- 3 GDP-alpha-D-mannose + YOR321W_M8 → 3 GDP + YOR321W_M8_GNG_G1 in the Golgi. YOR321W M8 GLNG Golgi N linked glycosylation I sec Och1p complex, no gene assigned.
- 27 GDP-alpha-D-mannose + YOR321W_M8_GNG_G1 → 27 GDP + YOR321W_M8_GNG_G2 in the Golgi. YOR321W M8 GLNG Golgi N linked glycosylation II sec MPOLI complex, no gene assigned.
- 90 GDP-alpha-D-mannose + YOR321W_M8_GNG_G2 → 90 GDP + YOR321W_M8_GNG_G3 in the Golgi. YOR321W M8 GLNG Golgi N linked glycosylation III sec MPoLII complex, no gene assigned.
- 3 GDP-alpha-D-mannose + YOR321W_M8_GNG_G3 → 3 GDP + YOR321W_M8_GNG_G4 in the Golgi. YOR321W M8 GLNG Golgi N linked glycosylation II sec Mnn1p Mnn2p Mnn5p complex, no gene assigned.
- YOR321W_M8_GNG_G4 → YOR321W_M8_GNG_G4_mature in the Golgi. YOR321W_M8_GNG_G4 Mature, no gene assigned.
- YOR323C_peptide → YOR323C_folding in the nucleus. YOR323C folding into n, no gene assigned.
- YOR323C_folding → YOR323C_misfolding in the nucleus. YOR323C Misfolding, no gene assigned.
- YOR323C_misfolding → YOR323C_subunit in the nucleus. YOR323C Misfolding, no gene assigned.
- 6 H2O + 6 ATP + YOR332W → 6 H+ + 6 phosphate + 6 ADP + YOR332W_misf in the endoplasmic reticulum. YOR332W ERAD misfold sec Kar2p complex, no gene assigned.
- YOR332W_misf → YOR332W_misf_G1 in the endoplasmic reticulum. YOR332W_ERAD2B, no gene assigned.
- YOR332W_misf_G1 → YOR332W_misf_G2 in the endoplasmic reticulum. YOR332W_ER no real function3, no gene assigned.
- YOR332W_misf_G2 → YOR332W_misf_G3 in the endoplasmic reticulum. YOR332W_ER no real function4, no gene assigned.
- YOR332W_misf_G3 → YOR332W_misf_G4 in the endoplasmic reticulum. YOR332W_GPImisfoldII, no gene assigned.
- YOR332W_misf_G4 → YOR332W_misf_G5 in the endoplasmic reticulum. YOR332W_Survaliancecplx formation of misfoled protein_Yos9p_Hrd3p_Hrd1p_Usa1p_Der1p, no gene assigned.
- YOR332W_misf → YOR332W_misf2 in the endoplasmic reticulum. YOR332W_cycle_accumulation, no gene assigned.
- 60 H2O + 60 ATP + YOR332W_misf2 → 60 H+ + 60 phosphate + 60 ADP + YOR332W_misfolding_acc in the endoplasmic reticulum. YOR332W cycle accumulation sec acc kar2p complex, no gene assigned.
- YOR332W_misf_G6 → YOR332W_misfolding in the cytoplasm. YOR332W ERAD sec Dsk2p Rad23p Uba1p complex, no gene assigned.
- YOR332W_misfolding → YOR332W_subunit in the cytoplasm. YOR332W_degradation_misfolding_c, no gene assigned.
- 302 H2O + 302 ATP + YOR332W_subunit → 302 H+ + 302 phosphate + 28 L-glutamate + 7 L-methionine + 18 L-alanine + 9 L-glutamine + 302 ADP + 13 L-aspartate + 7 L-glycine + 11 L-arginine + 16 L-asparagine + 16 L-serine + 20 L-isoleucine + 6 L-proline + 9 L-threonine + 5 L-tyrosine + 27 L-leucine + 26 L-lysine + 5 L-phenylalanine + 11 L-valine in the cytoplasm. r_YOR332W_subunit_degradation, no gene assigned.
- H2O + GTP + YOR332W → H+ + phosphate + GDP + YOR332W_COP_coated in the endoplasmic reticulum. YOR332W_s_COPII_normal_ERGL1A_sec_Sec12p_Sar1p_Sec23p_Sec24p_Erv29p_Bet1p_Bos1p_complex Pre budding complex forming for soluble proteins, no gene assigned.
- YOR332W → YOR332W_mature in the Golgi. YOR332W Mature, no gene assigned.
- YOR334W_peptide → YOR334W_folding in the mitochondrion. YOR334W folding into m, no gene assigned.
- YOR334W_folding → YOR334W_misfolding in the mitochondrion. YOR334W Misfolding, no gene assigned.
- YOR334W_misfolding → YOR334W_subunit in the mitochondrion. YOR334W Misfolding, no gene assigned.
- YOR348C_misfolding → YOR348C_subunit in the cytoplasm. YOR348C_degradation_misfolding_c, no gene assigned.
- 815 H2O + 815 ATP + YOR348C_subunit → 815 H+ + 815 phosphate + 22 L-glutamate + 11 L-methionine + 49 L-alanine + 13 L-glutamine + 815 ADP + 26 L-aspartate + 58 L-glycine + 24 L-arginine + 25 L-asparagine + 50 L-serine + 16 L-cysteine + 12 L-histidine + 55 L-isoleucine + 26 L-proline + 37 L-threonine + 18 L-tryptophan + 22 L-tyrosine + 55 L-leucine + 25 L-lysine + 36 L-phenylalanine + 48 L-valine in the cytoplasm. r_YOR348C_subunit_degradation, no gene assigned.
- 2 GDP-alpha-D-mannose + YOR348C_M8 → 2 GDP + YOR348C_M8_GNG_G1 in the Golgi. YOR348C M8 GLNG Golgi N linked glycosylation I sec Och1p complex, no gene assigned.
- 18 GDP-alpha-D-mannose + YOR348C_M8_GNG_G1 → 18 GDP + YOR348C_M8_GNG_G2 in the Golgi. YOR348C M8 GLNG Golgi N linked glycosylation II sec MPOLI complex, no gene assigned.
- 60 GDP-alpha-D-mannose + YOR348C_M8_GNG_G2 → 60 GDP + YOR348C_M8_GNG_G3 in the Golgi. YOR348C M8 GLNG Golgi N linked glycosylation III sec MPoLII complex, no gene assigned.
- 2 GDP-alpha-D-mannose + YOR348C_M8_GNG_G3 → 2 GDP + YOR348C_M8_GNG_G4 in the Golgi. YOR348C M8 GLNG Golgi N linked glycosylation II sec Mnn1p Mnn2p Mnn5p complex, no gene assigned.
- YOR348C_M8_GNG_G4 → YOR348C_M8_GNG_G4_mature in the Golgi. YOR348C_M8_GNG_G4 Mature, no gene assigned.
- YOR374W_peptide → YOR374W_folding in the mitochondrion. YOR374W folding into m, no gene assigned.
- YOR374W_folding → YOR374W_misfolding in the mitochondrion. YOR374W Misfolding, no gene assigned.
- YOR374W_misfolding → YOR374W_subunit in the mitochondrion. YOR374W Misfolding, no gene assigned.
- YOR375C_peptide → YOR375C_folding in the nucleus. YOR375C folding into n, no gene assigned.
- YOR375C_folding → YOR375C_misfolding in the nucleus. YOR375C Misfolding, no gene assigned.
- YOR375C_misfolding → YOR375C_subunit in the nucleus. YOR375C Misfolding, no gene assigned.
- 13 H2O + 13 ATP + YOR377W → 13 H+ + 13 phosphate + 13 ADP + YOR377W_misf in the endoplasmic reticulum. YOR377W ERAD misfold sec Kar2p complex, no gene assigned.
- YOR377W_misf → YOR377W_misf_G1 in the endoplasmic reticulum. YOR377W_ERAD2B, no gene assigned.
- YOR377W_misf_G1 → YOR377W_misf_G2 in the endoplasmic reticulum. YOR377W_ER no real function3, no gene assigned.
- YOR377W_misf_G2 → YOR377W_misf_G3 in the endoplasmic reticulum. YOR377W_ER no real function4, no gene assigned.
- YOR377W_misf_G3 → YOR377W_misf_G4 in the endoplasmic reticulum. YOR377W_GPImisfoldII, no gene assigned.
- YOR377W_misf_G4 → YOR377W_misf_G5 in the endoplasmic reticulum. YOR377W_Survaliancecplx formation of misfoled protein_Yos9p_Hrd3p_Hrd1p_Usa1p_Der1p, no gene assigned.
- YOR377W_misf → YOR377W_misf2 in the endoplasmic reticulum. YOR377W_cycle_accumulation, no gene assigned.
- 130 H2O + 130 ATP + YOR377W_misf2 → 130 H+ + 130 phosphate + 130 ADP + YOR377W_misfolding_acc in the endoplasmic reticulum. YOR377W cycle accumulation sec acc kar2p complex, no gene assigned.
- YOR377W_misf_G6 → YOR377W_misfolding in the cytoplasm. YOR377W ERAD sec Dsk2p Rad23p Uba1p complex, no gene assigned.
- YOR377W_misfolding → YOR377W_subunit in the cytoplasm. YOR377W_degradation_misfolding_c, no gene assigned.
- 682 H2O + 682 ATP + YOR377W_subunit → 682 H+ + 682 phosphate + 37 L-glutamate + 13 L-methionine + 17 L-alanine + 21 L-glutamine + 682 ADP + 27 L-aspartate + 27 L-glycine + 23 L-arginine + 31 L-asparagine + 34 L-serine + 14 L-cysteine + 17 L-histidine + 36 L-isoleucine + 27 L-proline + 23 L-threonine + 9 L-tryptophan + 23 L-tyrosine + 51 L-leucine + 37 L-lysine + 30 L-phenylalanine + 29 L-valine in the cytoplasm. r_YOR377W_subunit_degradation, no gene assigned.
- H2O + GTP + YOR377W → H+ + phosphate + GDP + YOR377W_COP_coated in the endoplasmic reticulum. YOR377W_s_COPII_normal_ERGL1A_sec_Sec12p_Sar1p_Sec23p_Sec24p_Erv29p_Bet1p_Bos1p_complex Pre budding complex forming for soluble proteins, no gene assigned.
- YOR377W → YOR377W_mature in the Golgi. YOR377W Mature, no gene assigned.
- YOR377W_mature → YOR377W_folding in the endoplasmic reticulum. YOR377W_mature_GLER3_final demand, no gene assigned.
- YOR381W_misfolding → YOR381W_subunit in the cytoplasm. YOR381W_degradation_misfolding_c, no gene assigned.
- 898 H2O + 898 ATP + YOR381W_subunit → 898 H+ + 898 phosphate + 37 L-glutamate + 17 L-methionine + 52 L-alanine + 18 L-glutamine + 898 ADP + 27 L-aspartate + 48 L-glycine + 24 L-arginine + 26 L-asparagine + 41 L-serine + 12 L-cysteine + 18 L-histidine + 44 L-isoleucine + 27 L-proline + 38 L-threonine + 11 L-tryptophan + 50 L-tyrosine + 68 L-leucine + 37 L-lysine + 43 L-phenylalanine + 54 L-valine in the cytoplasm. r_YOR381W_subunit_degradation, no gene assigned.
- 4 GDP-alpha-D-mannose + YOR381W_M8 → 4 GDP + YOR381W_M8_GNG_G1 in the Golgi. YOR381W M8 GLNG Golgi N linked glycosylation I sec Och1p complex, no gene assigned.
- 36 GDP-alpha-D-mannose + YOR381W_M8_GNG_G1 → 36 GDP + YOR381W_M8_GNG_G2 in the Golgi. YOR381W M8 GLNG Golgi N linked glycosylation II sec MPOLI complex, no gene assigned.
- 120 GDP-alpha-D-mannose + YOR381W_M8_GNG_G2 → 120 GDP + YOR381W_M8_GNG_G3 in the Golgi. YOR381W M8 GLNG Golgi N linked glycosylation III sec MPoLII complex, no gene assigned.
- 4 GDP-alpha-D-mannose + YOR381W_M8_GNG_G3 → 4 GDP + YOR381W_M8_GNG_G4 in the Golgi. YOR381W M8 GLNG Golgi N linked glycosylation II sec Mnn1p Mnn2p Mnn5p complex, no gene assigned.
- YOR381W_M8_GNG_G4 → YOR381W_M8_GNG_G4_mature in the Golgi. YOR381W_M8_GNG_G4 Mature, no gene assigned.
- YOR384W_misfolding → YOR384W_subunit in the cytoplasm. YOR384W_degradation_misfolding_c, no gene assigned.
- 877 H2O + 877 ATP + YOR384W_subunit → 877 H+ + 877 phosphate + 43 L-glutamate + 15 L-methionine + 42 L-alanine + 12 L-glutamine + 877 ADP + 28 L-aspartate + 43 L-glycine + 33 L-arginine + 22 L-asparagine + 41 L-serine + 12 L-cysteine + 24 L-histidine + 50 L-isoleucine + 17 L-proline + 36 L-threonine + 21 L-tryptophan + 33 L-tyrosine + 68 L-leucine + 48 L-lysine + 43 L-phenylalanine + 45 L-valine in the cytoplasm. r_YOR384W_subunit_degradation, no gene assigned.
- GDP-alpha-D-mannose + YOR384W_M8 → GDP + YOR384W_M8_GNG_G1 in the Golgi. YOR384W M8 GLNG Golgi N linked glycosylation I sec Och1p complex, no gene assigned.
- 9 GDP-alpha-D-mannose + YOR384W_M8_GNG_G1 → 9 GDP + YOR384W_M8_GNG_G2 in the Golgi. YOR384W M8 GLNG Golgi N linked glycosylation II sec MPOLI complex, no gene assigned.
- 30 GDP-alpha-D-mannose + YOR384W_M8_GNG_G2 → 30 GDP + YOR384W_M8_GNG_G3 in the Golgi. YOR384W M8 GLNG Golgi N linked glycosylation III sec MPoLII complex, no gene assigned.
- GDP-alpha-D-mannose + YOR384W_M8_GNG_G3 → GDP + YOR384W_M8_GNG_G4 in the Golgi. YOR384W M8 GLNG Golgi N linked glycosylation II sec Mnn1p Mnn2p Mnn5p complex, no gene assigned.
- YOR384W_M8_GNG_G4 → YOR384W_M8_GNG_G4_mature in the Golgi. YOR384W_M8_GNG_G4 Mature, no gene assigned.
- YPL015C_peptide → YPL015C_folding in the nucleus. YPL015C folding into n, no gene assigned.
- YPL015C_folding → YPL015C_misfolding in the nucleus. YPL015C Misfolding, no gene assigned.
- YPL015C_misfolding → YPL015C_subunit in the nucleus. YPL015C Misfolding, no gene assigned.
- 24 H2O + 24 ATP + YPL036W → 24 H+ + 24 phosphate + 24 ADP + YPL036W_misf in the endoplasmic reticulum. YPL036W ERAD misfold sec Kar2p complex, no gene assigned.
- YPL036W_misf → YPL036W_misf_G1 in the endoplasmic reticulum. YPL036W_ERAD2B, no gene assigned.
- YPL036W_misf_G1 → YPL036W_misf_G2 in the endoplasmic reticulum. YPL036W_ER no real function3, no gene assigned.
- YPL036W_misf_G2 → YPL036W_misf_G3 in the endoplasmic reticulum. YPL036W_ER no real function4, no gene assigned.
- YPL036W_misf_G3 → YPL036W_misf_G4 in the endoplasmic reticulum. YPL036W_GPImisfoldII, no gene assigned.
- YPL036W_misf_G4 → YPL036W_misf_G5 in the endoplasmic reticulum. YPL036W_Survaliancecplx formation of misfoled protein_Yos9p_Hrd3p_Hrd1p_Usa1p_Der1p, no gene assigned.
- YPL036W_misf → YPL036W_misf2 in the endoplasmic reticulum. YPL036W_cycle_accumulation, no gene assigned.
- 240 H2O + 240 ATP + YPL036W_misf2 → 240 H+ + 240 phosphate + 240 ADP + YPL036W_misfolding_acc in the endoplasmic reticulum. YPL036W cycle accumulation sec acc kar2p complex, no gene assigned.
- YPL036W_misf_G6 → YPL036W_misfolding in the cytoplasm. YPL036W ERAD sec Dsk2p Rad23p Uba1p complex, no gene assigned.
- YPL036W_misfolding → YPL036W_subunit in the cytoplasm. YPL036W_degradation_misfolding_c, no gene assigned.
- 1231 H2O + 1231 ATP + YPL036W_subunit → 1231 H+ + 1231 phosphate + 61 L-glutamate + 23 L-methionine + 103 L-alanine + 26 L-glutamine + 1231 ADP + 53 L-aspartate + 76 L-glycine + 34 L-arginine + 31 L-asparagine + 71 L-serine + 9 L-cysteine + 13 L-histidine + 69 L-isoleucine + 34 L-proline + 56 L-threonine + 15 L-tryptophan + 23 L-tyrosine + 89 L-leucine + 46 L-lysine + 37 L-phenylalanine + 79 L-valine in the cytoplasm. r_YPL036W_subunit_degradation, no gene assigned.
- H2O + GTP + YPL036W → H+ + phosphate + GDP + YPL036W_COP_coated in the endoplasmic reticulum. YPL036W_COPII_TransM_ERGL1B_sec_Sec12p_Sar1p_Sec23p_Sec24p_Bet1p_Bos1p_complex Pre budding complex forming for soluble proteins, no gene assigned.
- YPL036W → YPL036W_mature in the Golgi. YPL036W Mature, no gene assigned.
- YPL040C_peptide → YPL040C_folding in the mitochondrion. YPL040C folding into m, no gene assigned.
- YPL040C_folding → YPL040C_misfolding in the mitochondrion. YPL040C Misfolding, no gene assigned.
- YPL040C_misfolding → YPL040C_subunit in the mitochondrion. YPL040C Misfolding, no gene assigned.
- YPL053C_misfolding → YPL053C_subunit in the cytoplasm. YPL053C_degradation_misfolding_c, no gene assigned.
- 552 H2O + 552 ATP + YPL053C_subunit → 552 H+ + 552 phosphate + 34 L-glutamate + 12 L-methionine + 22 L-alanine + 17 L-glutamine + 552 ADP + 31 L-aspartate + 23 L-glycine + 16 L-arginine + 28 L-asparagine + 28 L-serine + 7 L-cysteine + 8 L-histidine + 34 L-isoleucine + 20 L-proline + 15 L-threonine + 12 L-tryptophan + 18 L-tyrosine + 22 L-leucine + 33 L-lysine + 31 L-phenylalanine + 15 L-valine in the cytoplasm. r_YPL053C_subunit_degradation, no gene assigned.